# Cardiolipin Biosynthesis CL(a-13:0/i-16:0/i-15:0/a-21:0)[rac] (PW540439)

Organism: Mus musculus
Category: Metabolic
Propagated by homology from PW455916

## Description
Cardiolipin (CL) is an important component of the inner mitochondrial membrane where it constitutes about 20% of the total lipid composition. It is essential for the optimal function of numerous enzymes that are involved in mitochondrial energy metabolism (Wikipedia). Cardiolipin biosynthesis occurs mainly in the mitochondria, but there also exists an alternative synthesis route for CDP-diacylglycerol that takes place in the endoplasmic reticulum. This second route may supplement this pathway. All membrane-localized enzymes are coloured dark green in the image. First, dihydroxyacetone phosphate (or glycerone phosphate) from glycolysis is used by the cytosolic enzyme glycerol-3-phosphate dehydrogenase [NAD(+)] to synthesize sn-glycerol 3-phosphate. Second, the mitochondrial outer membrane enzyme glycerol-3-phosphate acyltransferase esterifies an acyl-group to the sn-1 position of sn-glycerol 3-phosphate to form 1-acyl-sn-glycerol 3-phosphate (lysophosphatidic acid or LPA). Third, the enzyme 1-acyl-sn-glycerol-3-phosphate acyltransferase converts LPA into phosphatidic acid (PA or 1,2-diacyl-sn-glycerol 3-phosphate) by esterifying an acyl-group to the sn-2 position of the glycerol backbone. PA is then transferred to the inner mitochondrial membrane to continue cardiolipin synthesis. Fourth, magnesium-dependent phosphatidate cytidylyltransferase catalyzes the conversion of PA into CDP-diacylglycerol. Fifth, CDP-diacylglycerol--glycerol-3-phosphate 3-phosphatidyltransferase synthesizes phosphatidylglycerophosphate (PGP). Sixth, phosphatidylglycerophosphatase and protein-tyrosine phosphatase dephosphorylates PGP to form phosphatidylglycerol (PG). Last, cardiolipin synthase catalyzes the synthesis of cardiolipin by transferring a phosphatidyl group from a second CDP-diacylglycerol to PG. It requires a divalent metal cation cofactor.

## Reactions among these elements
1. Dihydroxyacetone phosphate + NADH => Glycerol 3-phosphate + NAD; catalysed by Glycerol-3-phosphate dehydrogenase [NAD(+)], cytoplasmic (Gpd1)
2. Anteisotridecanoyl-CoA + Glycerol 3-phosphate => Coenzyme A + LysoPA(a-13:0/0:0); catalysed by Glycerol-3-phosphate acyltransferase
3. LysoPA(a-13:0/0:0) + Isohexadecanoyl-CoA => PA(a-13:0/i-16:0) + Coenzyme A; catalysed by 1-Acyl-sn-glycerol-3-phosphate acyltransferase epsilon
4. Cytidine triphosphate + PA(a-13:0/i-16:0) => Pyrophosphate + CDP-DG(a-13:0/i-16:0); catalysed by Phosphatidate cytidylyltransferase 2
5. CDP-DG(a-13:0/i-16:0) + Glycerol 3-phosphate => PGP(a-13:0/i-16:0) + Cytidine monophosphate; catalysed by CDP-diacylglycerol--glycerol-3-phosphate 3-phosphatidyltransferase, mitochondrial

## Proteins
Glycerol-3-phosphate dehydrogenase [NAD(+)], cytoplasmic (Gpd1, P13707); Glycerol-3-phosphate dehydrogenase [NAD(+)], cytoplasmic (Gpd1, Q5DTS5); 1-Acyl-sn-glycerol-3-phosphate acyltransferase epsilon (Agpat5, Q9D1E8); 1-acyl-sn-glycerol-3-phosphate acyltransferase epsilon (Agpat5, Q8CGN6); Phosphatidate cytidylyltransferase 2 (Cds2, Q99L43); Phosphatidate cytidylyltransferase 2 (Cds2, Q6NSU1); CDP-diacylglycerol--glycerol-3-phosphate 3-phosphatidyltransferase, mitochondrial (Pgs1, Q8BHF7); CDP-diacylglycerol--glycerol-3-phosphate 3-phosphatidyltransferase, mitochondrial (Pgs1, Q8R4R7); Phosphatidylglycerophosphatase and protein-tyrosine phosphatase 1 (Ptpmt1, Q66GT5); Phosphatidylglycerophosphatase and protein-tyrosine phosphatase 1 (Ptpmt1, Q9D622); Glycerol-3-phosphate acyltransferase; Cardiolipin synthase

## Genes in the diagram
Gpam, Crls1

## Metabolites
Anteisotridecanoyl-CoA; CDP-DG(a-13:0/i-16:0); CDP-DG(i-15:0/a-21:0); Coenzyme A; Cytidine monophosphate; Cytidine triphosphate; Dihydroxyacetone phosphate; Glycerol 3-phosphate; Hydrogen Ion; Isohexadecanoyl-CoA; LysoPA(a-13:0/0:0); NAD; NADH; PA(a-13:0/i-16:0); PG(16:0/16:0); PGP(a-13:0/i-16:0); Phosphate; Pyrophosphate; Water